PlantCoreMetabolism v1.3.0 (cropsinsilico/tissue-specific-FBA-models): 5-aminoimidazoleribonucleotidebiosynthesisII
Organism: Zea mays
5 reactions and 11 genes.

- H2O + 0.8 PRPP + L-Glutamine + 0.2 aPRPP -> 0.45 bPPI + 2.15 H+ + 0.55 PPi + L-Glutamate + 0.5 5-P-BETA-D-RIBOSYL-AMINE + 0.5 5-P-BETA-D-RIBOSYL-AMINE in the plastid. PRPPAMIDOTRANS-RXN:Amidophosphoribosyltransferase (EC 2.4.2.14), encoded by Zm00001d042673 or Zm00001d010197 or Zm00001d038332.
- 0.1 aATP + 0.9 ATP + Glycine + 0.5 5-P-BETA-D-RIBOSYL-AMINE + 0.18 H+ + 0.5 5-P-BETA-D-RIBOSYL-AMINE -> 0.8 ADP + 0.2 aADP + 0.58 5-PHOSPHO-RIBOSYL-GLYCINEAMIDE + Pi + 0.42 5-PHOSPHO-RIBOSYL-GLYCINEAMIDE in the plastid. GLYRIBONUCSYN-RXN:Phosphoribosylamine--glycine ligase (EC 6.3.4.13), encoded by Zm00001d038859 or Zm00001d009411.
- 0.58 5-PHOSPHO-RIBOSYL-GLYCINEAMIDE + 0.42 5-PHOSPHO-RIBOSYL-GLYCINEAMIDE + 10-FORMYL-THF -> 0.58 H+ + 5-P-RIBOSYL-N-FORMYLGLYCINEAMIDE + Tetrahydrofolate in the plastid. GART-RXN:Phosphoribosylglycinamide formyltransferase (EC 2.1.2.2), encoded by Zm00001d003658.
- 0.9 ATP + 0.1 aATP + L-Glutamine + 5-P-RIBOSYL-N-FORMYLGLYCINEAMIDE + H2O -> 1.7 H+ + 0.2 5-PHOSPHORIBOSYL-N-FORMYLGLYCINEAMIDINE + L-Glutamate + Pi + 0.8 5-PHOSPHORIBOSYL-N-FORMYLGLYCINEAMIDINE + 0.2 aADP + 0.8 ADP in the plastid. FGAMSYN-RXN:phosphoribosylformylglycinamidine synthetase (EC 6.3.5.3), encoded by Zm00001d002003 or Zm00001d033775.
- 0.9 ATP + 0.8 5-PHOSPHORIBOSYL-N-FORMYLGLYCINEAMIDINE + 0.2 5-PHOSPHORIBOSYL-N-FORMYLGLYCINEAMIDINE + 0.1 aATP -> 0.64 H+ + 0.46 5-PHOSPHORIBOSYL-5-AMINOIMIDAZOLE + 0.2 aADP + 0.8 ADP + Pi + 0.54 5-PHOSPHORIBOSYL-5-AMINOIMIDAZOLE in the plastid. AIRS-RXN:NIL (EC 6.3.3.1), encoded by Zm00001d037770 or Zm00001d007656 or Zm00001d010376.

Genes: Zm00001d042673, Zm00001d010197, Zm00001d038332, Zm00001d002003, Zm00001d033775, Zm00001d003658, Zm00001d037770, Zm00001d007656, Zm00001d010376, Zm00001d038859, Zm00001d009411